KBase model GCF_001411495.1: Naphthalene degradation
Organism: Burkholderia cepacia ATCC 25416
3 reactions and 2 genes.
The model file names no subsystems; reactions are grouped by the subsystem or pathway that their identifiers have in BiGG, VMH, KEGG or MetaCyc, so a group may be only a fragment of its pathway.

reaction | equation | compartment | EC | gene rule | PMID
rxn04724_c0: salicylate,NADH:oxygen oxidoreductase (1-hydroxylating,decarboxylating) | NADH + O2 + 2 H+ + 3-Methylsalicylate -> H2O + NAD + CO2 + 3-Methylcatechol | cytosol | 1.14.13.1 | APZ15_RS36085 and APZ15_RS32845 | -
rxn04748_c0: salicylate,NADH:oxygen oxidoreductase (1-hydroxylating,decarboxylating) | NADH + O2 + 2 H+ + m-Cresotic acid -> H2O + NAD + CO2 + 4-Methylcatechol | cytosol | 1.14.13.1 | APZ15_RS36085 and APZ15_RS32845 | -
rxn04745_c0: salicylate,NADH:oxygen oxidoreductase (1-hydroxylating,decarboxylating) | NADH + O2 + 2 H+ + 4-Hydroxymethylsalicylate -> H2O + NAD + CO2 + 4-Hydroxymethylcatechol | cytosol | 1.14.13.1 | APZ15_RS36085 and APZ15_RS32845 | -